# Cardiolipin Biosynthesis CL(i-14:0/i-19:0/21:0/i-22:0) (SMP0525758)

Organism: Mus musculus
Category: Metabolite Pathway / Metabolic

## Summary
Cardiolipin (CL) is an important component of the inner mitochondrial membrane where it constitutes about 20% of the total lipid composition. It is essential for the optimal function of numerous enzymes that are involved in mitochondrial energy metabolism (Wikipedia). Cardiolipin biosynthesis occurs mainly in the mitochondria, but there also exists an alternative synthesis route for CDP-diacylglycerol that takes place in the endoplasmic reticulum. This second route may supplement this pathway. All membrane-localized enzymes are coloured dark green in the image. First, dihydroxyacetone phosphate (or glycerone phosphate) from glycolysis is used by the cytosolic enzyme glycerol-3-phosphate dehydrogenase [NAD(+)] to synthesize sn-glycerol 3-phosphate. Second, the mitochondrial outer membrane enzyme glycerol-3-phosphate acyltransferase esterifies an acyl-group to the sn-1 position of sn-glycerol 3-phosphate to form 1-acyl-sn-glycerol 3-phosphate (lysophosphatidic acid or LPA). Third, the enzyme 1-acyl-sn-glycerol-3-phosphate acyltransferase converts LPA into phosphatidic acid (PA or 1,2-diacyl-sn-glycerol 3-phosphate) by esterifying an acyl-group to the sn-2 position of the glycerol backbone. PA is then transferred to the inner mitochondrial membrane to continue cardiolipin synthesis. Fourth, magnesium-dependent phosphatidate cytidylyltransferase catalyzes the conversion of PA into CDP-diacylglycerol. Fifth, CDP-diacylglycerol--glycerol-3-phosphate 3-phosphatidyltransferase synthesizes phosphatidylglycerophosphate (PGP). Sixth, phosphatidylglycerophosphatase and protein-tyrosine phosphatase dephosphorylates PGP to form phosphatidylglycerol (PG). Last, cardiolipin synthase catalyzes the synthesis of cardiolipin by transferring a phosphatidyl group from a second CDP-diacylglycerol to PG. It requires a divalent metal cation cofactor.

## Proteins
Glycerol-3-phosphate dehydrogenase [NAD(+)], cytoplasmic (Gpd1, P13707); Glycerol-3-phosphate dehydrogenase [NAD(+)], cytoplasmic (Gpd1, Q5DTS5); 1-Acyl-sn-glycerol-3-phosphate acyltransferase epsilon (Agpat5, Q9D1E8); 1-acyl-sn-glycerol-3-phosphate acyltransferase epsilon (Agpat5, Q8CGN6); Phosphatidate cytidylyltransferase 2 (Cds2, Q99L43); Phosphatidate cytidylyltransferase 2 (Cds2, Q6NSU1); CDP-diacylglycerol--glycerol-3-phosphate 3-phosphatidyltransferase, mitochondrial (Pgs1, Q8BHF7); CDP-diacylglycerol--glycerol-3-phosphate 3-phosphatidyltransferase, mitochondrial (Pgs1, Q8R4R7); Phosphatidylglycerophosphatase and protein-tyrosine phosphatase 1 (Ptpmt1, Q66GT5); Phosphatidylglycerophosphatase and protein-tyrosine phosphatase 1 (Ptpmt1, Q9D622); Glycerol-3-phosphate acyltransferase; Cardiolipin synthase

## Genes in the diagram
Gpam, Crls1

## Metabolites
CDP-DG(i-14:0/i-19:0); Coenzyme A; Cytidine monophosphate; Cytidine triphosphate; Dihydroxyacetone phosphate; Glycerol 3-phosphate; Hydrogen Ion; Isononadecanoyl-CoA; Isotetradecanoyl-CoA; LysoPA(i-14:0/0:0); NAD; NADH; PG(16:0/16:0); Phosphate; Pyrophosphate; Water

## Reactions among these elements
1. Dihydroxyacetone phosphate + NADH => Glycerol 3-phosphate + NAD; catalysed by Glycerol-3-phosphate dehydrogenase [NAD(+)], cytoplasmic (Gpd1)
2. Isotetradecanoyl-CoA + Glycerol 3-phosphate => Coenzyme A + LysoPA(i-14:0/0:0); catalysed by Glycerol-3-phosphate acyltransferase

## References
PMID 3027100, PMID 3755721, PMID 3015943, PMID 1721057, PMID 16682971, PMID 16141072